Lactobacillus fermentum strain S6 (Tjmoutinho/Lactobacillus): Primary bile acid biosynthesis
Organism: Limosilactobacillus fermentum
8 reactions and 5 genes.
The model file names no subsystems; reactions are grouped by the subsystem or pathway that their identifiers have in BiGG, VMH, KEGG or MetaCyc, so a group may be only a fragment of its pathway.

reaction | equation | compartment | EC | gene rule | PMID
rxn02796_c: chenodeoxycholoyltaurine amidohydrolase | H2O + Taurochenodeoxycholate <=> Taurine + Chenodiol | cytosol | 3.5.1.24, 3.5.1.74 | 1613_._134_._peg_._1889 or 1613_._134_._peg_._743 | -
rxn02015_c: Taurocholate amidohydrolase | H2O + Taurocholate <=> Taurine + Cholate | cytosol | 3.5.1.24 | 1613_._134_._peg_._1889 or 1613_._134_._peg_._743 | -
rxn04068_c: Glycocholate amidohydrolase | H2O + Glycocholate <=> Glycine + Cholate | cytosol | 3.5.1.24 | 1613_._134_._peg_._1889 or 1613_._134_._peg_._743 | -
rxn02795_c: Glycochenodeoxycholate amidohydrolase | H2O + Glycochenodeoxycholate <=> Glycine + Chenodiol | cytosol | 3.5.1.24 | 1613_._134_._peg_._1889 or 1613_._134_._peg_._743 | -
rxn02639_c: 3alpha,7alpha,12alpha-trihydroxy-5beta-cholanoyl-CoA:propanoyl-CoA C-acyltransferase | Propionyl-CoA + Choloyl-CoA <=> CoA + 3alpha,7alpha,12alpha-Trihydroxy-5beta-24-oxocholestanoyl-CoA | cytosol | 2.3.1.176 | 1613_._134_._peg_._1678 or 1613_._134_._peg_._587 | -
rxn03289_c: 3alpha,7alpha,12alpha,24-tetrahydroxy-5beta-cholestanoyl-CoA:NAD+ oxidoreductase | NAD + 3alpha,7alpha,12alpha,24-Tetrahydroxy-5beta-cholestanoyl-CoA <=> NADH + H+ + 3alpha,7alpha,12alpha-Trihydroxy-5beta-24-oxocholestanoyl-CoA | cytosol | 1.1.1.35 | 1613_._134_._peg_._1373 | -
rxn03287_c: 3alpha,7alpha,24-trihydroxy-5beta-cholestanoyl-CoA:NAD+ oxidoreductase | NAD + 3alpha,7alpha,24-Trihydroxy-5beta-cholestanoyl-CoA <=> NADH + H+ + 3alpha,7alpha-Dihydroxy-5beta-24-oxocholestanoyl-CoA | cytosol | 1.1.1.35 | 1613_._134_._peg_._1373 | -
rxn14138_c: Propanoyl-CoA:acetyl-CoA C-acyltransferase | Propionyl-CoA + Chenodeoxycholoyl-CoA <=> CoA + 3alpha,7alpha-Dihydroxy-5beta-24-oxocholestanoyl-CoA | cytosol | 2.3.1.176 | 1613_._134_._peg_._1678 or 1613_._134_._peg_._587 | -